One subsystem of 156976.3 (emmamglass/ProbioticsAndWomensHealth), a genome-scale metabolic model of Corynebacterium riegelii: 8 reactions and 9 genes.
The model file names no subsystems; reactions are grouped by the subsystem or pathway that their identifiers have in BiGG, VMH, KEGG or MetaCyc, so a group may be only a fragment of its pathway.
Identifiers like gah:GAH_01669 are KEGG genes, often of other species, which seem to stand in for this genome's matching genes.

- Methanamine + L-Glutamate ⇌ N-Methyl-L-glutamate + NH3 in the cytosol. Methylamine:L-glutamate N-methyltransferase (EC 2.1.1.21), encoded by gah:GAH_01669.
- Glycerone-phosphate + Glyceraldehyde3-phosphate ⇌ D-fructose-1,6-bisphosphate in the cytosol. Fructose-Bisphosphate Aldolase, Putative (EC 4.1.2.13), encoded by cgv:CGLAU_11075.
- D-fructose-6-phosphate + ATP ⇌ D-fructose-1,6-bisphosphate + ADP + H+ in the cytosol. Phosphofructokinase (EC 2.7.1.11), encoded by cgv:CGLAU_05535.
- H2O + D-fructose-1,6-bisphosphate ⇌ Phosphate + D-fructose-6-phosphate in the cytosol. Fructose-1,6-Bisphosphatase, Putative / D-Fructose-1,6-Bisphosphate 1-Phosphohydrolase, Putative / Fbpase, Putative (EC 3.1.3.11), encoded by cgv:CGLAU_04420.
- D-arabino-6-Phospho-hex-3-ulose ⇌ D-fructose-6-phosphate in the cytosol. D-Arabino-Hex-3-Ulose-6-Phosphate Isomerase (EC 5.3.1.27), encoded by mwo:MWSIV6_0661.
- H4MPT + L-Serine ⇌ 5,10-Methylenetetrahydromethanopterin + H2O + Glycine in the cytosol. 5,10-methylenetetrahydromethanopterin:glycine hydroxymethyltransferase (EC 2.1.2.-, 2.1.2.1), encoded by cgv:CGLAU_04360 or aji:C0Z10_10315.
- CO2 + 3 H+ + Reducedferredoxin ⇌ CO + H2O + Oxidizedferredoxin in the cytosol. carbon-monoxide,water:ferredoxin oxidoreductase (EC 1.2.7.4), encoded by tki:TKV_c20110.
- CoM-S-S-CoB + Dihydromethanophenazine ⇌ HTP + Methanophenazine + CoM in the cytosol. Coenzyme B:coenzyme M:methanophenazine oxidoreductase (EC 1.8.98.1), encoded by mmh:Mmah_0921.

Subsystem: Methane metabolism